Alternate Carbon Metabolism in Corynebacterium bouchesdurhonense SN14
Subsystem of EMBL GEMs Corynebacterium bouchesdurhonense SN14, a genome-scale metabolic model of Corynebacterium bouchesdurhonense SN14. It holds 47 reactions and 31 genes.
The model file names no subsystems; reactions are grouped by the subsystem or pathway that their identifiers have in BiGG, VMH, KEGG or MetaCyc, so a group may be only a fragment of its pathway.

- D-Ribulose 5-phosphate <=> D-Arabinose 5-phosphate in the cytosol. Arabinose-5-phosphate isomerase (EC 5.3.1.13), no gene assigned.
- Adenosine + H2O => Adenine + D-Ribose in the cytosol. Adenosine hydrolase (EC 3.2.2.8), encoded by WP_066527607.1.
- ATP + D-Ribose => ADP + H+ + Alpha-D-Ribose 5-phosphate in the cytosol. Ribokinase (EC 2.7.1.15), encoded by WP_066524519.1.
- H2O + Alpha-D-Ribose 5-phosphate => Phosphate + D-Ribose in the cytosol. Ribose 5-phosphate phosphatase, encoded by WP_066527915.1.
- Dihydroxyacetone phosphate + H2O => Dihydroxyacetone + Phosphate in the cytosol. Alkaline phosphatase (EC 3.1.3.2), no gene assigned.
- N-Acetyl-D-mannosamine 6-phosphate <=> N-Acetyl-D-glucosamine 6-phosphate in the cytosol. N-acetylmannosamine 6-phosphate epimerase (EC 5.1.3.9), no gene assigned.
- Cytidine + H2O => Cytosine + D-Ribose in the cytosol. Cytidine hydrolase (EC 3.2.2.8), encoded by WP_066525936.1 or WP_066527607.1.
- H2O + Sucrose 6-phosphate => D-Fructose + D-Glucose 6-phosphate in the cytosol. Beta-fructofuranosidase (EC 3.2.1.26), encoded by WP_066527654.1.
- D-Glucose <=> D-Fructose in the cytosol. Xylose isomerase (EC 5.3.1.5), no gene assigned.
- D-Glucose 1-phosphate <=> D-Glucose 6-phosphate in the cytosol. Phosphoglucomutase (EC 5.4.2.5), encoded by WP_066524802.1 or WP_066529783.1.
- D-Glucose 6-phosphate + UDPglucose => H+ + Alpha,alpha'-Trehalose 6-phosphate + UDP in the cytosol. Alpha,alpha-trehalose-phosphate synthase (UDP-forming) (EC 2.4.1.15), no gene assigned.
- H2O + Alpha,alpha'-Trehalose 6-phosphate => D-Glucose 6-phosphate + D-Glucose in the cytosol. Trehalose-6-phosphate hydrolase (EC 3.2.1.93), encoded by WP_066529312.1.
- H+ + Hydroxypyruvate + NADH => (R)-Glycerate + NAD+ in the cytosol. Hydroxypyruvate reductase (NADH) (EC 1.1.1.81), encoded by WP_066524548.1.
- H+ + Hydroxypyruvate + NADPH => (R)-Glycerate + NADP+ in the cytosol. Hydroxypyruvate reductase (NADPH) (EC 1.1.1.81), encoded by WP_066524548.1.
- Trehalose <=> Maltose in the cytosol. Maltose trehalose isomerase (EC 5.4.99.16), encoded by WP_066524498.1 or WP_066524500.1.
- Maltose + Maltotriose => D-Glucose + Maltotetraose in the cytosol. Amylomaltase (maltotriose) (EC 2.4.1.25), encoded by WP_096877741.1.
- Maltose + Maltotetraose => D-Glucose + Maltopentaose in the cytosol. Amylomaltase (maltotetraose) (EC 2.4.1.25), encoded by WP_096877741.1.
- Maltose + Maltopentaose => D-Glucose + Maltohexaose in the cytosol. Amylomaltase (maltopentaose) (EC 2.4.1.25), encoded by WP_096877741.1.
- Maltose + Maltohexaose => D-Glucose + Maltoheptaose in the cytosol. Amylomaltase (maltohexaose) (EC 2.4.1.25), encoded by WP_096877741.1.
- H2O + Maltoheptaose => D-Glucose + Maltohexaose in the cytosol. Maltodextrin glucosidase (maltoheptaose) (EC 3.2.1.20), encoded by WP_066529312.1.
- H2O + Maltohexaose => D-Glucose + Maltopentaose in the cytosol. Maltodextrin glucosidase (maltohexaose) (EC 3.2.1.20), encoded by WP_066529312.1.
- H2O + Maltopentaose => D-Glucose + Maltotetraose in the cytosol. Maltodextrin glucosidase (maltopentaose) (EC 3.2.1.74), encoded by WP_066529312.1.
- H2O + Maltotetraose => D-Glucose + Maltotriose in the cytosol. Maltodextrin glucosidase (maltotetraose), encoded by WP_066529312.1.
- H2O + Maltotriose => D-Glucose + Maltose in the cytosol. Maltodextrin glucosidase (maltotriose) (EC 3.2.1.20), encoded by WP_066529312.1.
- Maltopentaose + Phosphate <=> D-Glucose 1-phosphate + Maltotetraose in the cytosol. Maltodextrin phosphorylase (maltopentaose) (EC 2.4.1.1), encoded by WP_096877769.1.
- Maltohexaose + Phosphate <=> D-Glucose 1-phosphate + Maltopentaose in the cytosol. Maltodextrin phosphorylase (maltohexaose) (EC 2.4.1.1), encoded by WP_096877769.1.
- Maltoheptaose + Phosphate <=> D-Glucose 1-phosphate + Maltohexaose in the cytosol. Maltodextrin phosphorylase (maltoheptaose) (EC 2.4.1.1), encoded by WP_096877769.1.
- 2-Oxobutanoate + CoA => Formate + Propanoyl-CoA in the cytosol. 2-Oxobutanoate formate lyase (EC 2.3.1.54), encoded by WP_066525681.1 or (WP_066525681.1 and WP_066525690.1).
- H2O + Oxaloacetate + Propanoyl-CoA => 2-Methylcitrate + CoA + H+ in the cytosol. 2-methylcitrate synthase (EC 2.3.3.5), no gene assigned.
- 2-Methylcitrate => Cis-2-Methylaconitate + H2O in the cytosol. 2-methylcitrate dehydratase (EC 4.2.1.79), encoded by WP_066529854.1.
- Cis-2-Methylaconitate + H2O <=> Methylisocitrate in the cytosol. 2-methylisocitrate dehydratase (EC 4.2.1.99), no gene assigned.
- Methylisocitrate <=> Pyruvate + Succinate in the cytosol. Methylisocitrate lyase (EC 4.1.3.30), encoded by WP_066529858.1.
- Propanoyl-CoA + Succinate => Propionate (n-C3:0) + Succinyl-CoA in the cytosol. Propanoyl-CoA: succinate CoA-transferase (EC 2.8.3.1), encoded by WP_066524239.1.
- ATP + CoA + Propionate (n-C3:0) => ADP + Phosphate + Propanoyl-CoA in the cytosol. Acetate-CoA ligase (ADP-forming) (EC 6.2.1.13), no gene assigned.
- 2-Phosphoglycolate + H2O => Glycolate + Phosphate in the cytosol. Phosphoglycolate phosphatase (EC 3.1.3.18), encoded by WP_066525884.1 or WP_066526573.1.
- D-Mannose 1-phosphate <=> D-Mannose 6-phosphate in the cytosol. Phosphomannomutase (EC 5.4.2.8), encoded by WP_066524661.1 or WP_066529630.1 or WP_066530008.1.
- D-Mannose 6-phosphate <=> D-Fructose 6-phosphate in the cytosol. Mannose-6-phosphate isomerase (EC 5.3.1.8), encoded by WP_066524610.1 or WP_066530019.1.
- D-Fructose 6-phosphate + H2O => D-Fructose + Phosphate in the cytosol. D-fructose 6-phosphate phosphatase, encoded by WP_066527915.1.
- H2O + D-Mannose 6-phosphate => D-Mannose + Phosphate in the cytosol. Mannose 6-phosphate phosphatase, encoded by WP_066525818.1 or WP_066527915.1.
- ATP + D-Mannose => ADP + H+ + D-Mannose 6-phosphate in the cytosol. Hexokinase (D-mannose:ATP) (EC 2.7.1.7), no gene assigned.
- 2-Deoxy-D-ribose 1-phosphate <=> 2-Deoxy-D-ribose 5-phosphate in the cytosol. Phosphopentomutase 2 (deoxyribose) (EC 5.4.2.7), no gene assigned.
- 2-Deoxy-D-ribose 5-phosphate => Acetaldehyde + Glyceraldehyde 3-phosphate in the cytosol. Deoxyribose-phosphate aldolase (EC 4.1.2.4), encoded by WP_066524659.1.
- H2O + Sucrose => D-Fructose + D-Glucose in the cytosol. Sucrose hydrolyzing enzyme (EC 3.2.1.48), encoded by WP_066527654.1.
- UDPglucose <=> UDPgalactose in the cytosol. UDPglucose 4-epimerase (EC 5.1.3.2), encoded by WP_066524999.1 or WP_066525233.1 or WP_066528991.1.
- H2O + Uridine => D-Ribose + Uracil in the cytosol. Uridine hydrolase (EC 3.2.2.3), encoded by WP_066525936.1 or WP_066527607.1.
- Glycerol 3-phosphate + H2O => Glycerol + Phosphate in the cytosol. Glycerol-3-phosphatase (EC 3.1.3.21), encoded by WP_066527915.1.
- ATP + Glycerol => ADP + Glycerol 3-phosphate + H+ in the cytosol. Glycerol kinase (EC 2.7.1.30), encoded by WP_066527912.1.

Genes: WP_066527607.1, WP_096877741.1, WP_066525936.1, WP_066524659.1, WP_066527915.1, WP_066527654.1, WP_066527912.1, WP_066524548.1, WP_066524610.1, WP_066530019.1, WP_066529854.1, WP_066529858.1, WP_066529312.1, WP_096877769.1, WP_066525818.1, WP_066524498.1, WP_066524500.1, WP_066525681.1, WP_066525690.1, WP_066525884.1, WP_066526573.1, WP_066524802.1, WP_066529783.1, WP_066524661.1, WP_066529630.1, WP_066530008.1, WP_066524239.1, WP_066524519.1, WP_066524999.1, WP_066525233.1, WP_066528991.1